One subsystem of 702439.159 (emmamglass/PATHGENN), a genome-scale metabolic model of Prevotella nigrescens F0103: 3 reactions and 3 genes.
The model file names no subsystems; reactions are grouped by the subsystem or pathway that their identifiers have in BiGG, VMH, KEGG or MetaCyc, so a group may be only a fragment of its pathway.
Identifiers like psac:PSM36_1243 are KEGG genes, often of other species, which seem to stand in for this genome's matching genes.

- scyllo-Inositol + NAD <=> NADH + 2-Inosose + H+ in the cytosol. Scyllo-Inositol:Nad+ Oxidoreductase (EC 1.1.1.-, 1.1.1.370), encoded by psac:PSM36_1243.
- Inositol 1,3,4,5-tetrakisphosphate + H2O <=> Ins(1,4,5)P3 + Phosphate in the cytosol. Inositol-1,3,4,5-Tetrakisphosphate 3-Phosphatase (EC 3.1.3.62), encoded by fpp:FPB0191_00112.
- Phytate + H2O <=> Inositol 1,2,4,5,6-pentakisphosphate + Phosphate in the cytosol. Myo-Inositol-Hexaphosphate 3-Phosphohydrolase (EC 3.1.3.62, 3.1.3.8), encoded by nfl:COO91_00480.

Subsystem: Inositol phosphate metabolism